Cardiolipin Biosynthesis CL(i-14:0/21:0/i-22:0/25:0) (SMP0339595, PW345333)

Organism: Mus musculus
Category: Metabolite Pathway / Metabolic
Propagated by homology from PW254935

Description
Cardiolipin (CL) is an important component of the inner mitochondrial membrane where it constitutes about 20% of the total lipid composition. It is essential for the optimal function of numerous enzymes that are involved in mitochondrial energy metabolism (Wikipedia). Cardiolipin biosynthesis occurs mainly in the mitochondria, but there also exists an alternative synthesis route for CDP-diacylglycerol that takes place in the endoplasmic reticulum. This second route may supplement this pathway. All membrane-localized enzymes are coloured dark green in the image. First, dihydroxyacetone phosphate (or glycerone phosphate) from glycolysis is used by the cytosolic enzyme glycerol-3-phosphate dehydrogenase [NAD(+)] to synthesize sn-glycerol 3-phosphate. Second, the mitochondrial outer membrane enzyme glycerol-3-phosphate acyltransferase esterifies an acyl-group to the sn-1 position of sn-glycerol 3-phosphate to form 1-acyl-sn-glycerol 3-phosphate (lysophosphatidic acid or LPA). Third, the enzyme 1-acyl-sn-glycerol-3-phosphate acyltransferase converts LPA into phosphatidic acid (PA or 1,2-diacyl-sn-glycerol 3-phosphate) by esterifying an acyl-group to the sn-2 position of the glycerol backbone. PA is then transferred to the inner mitochondrial membrane to continue cardiolipin synthesis. Fourth, magnesium-dependent phosphatidate cytidylyltransferase catalyzes the conversion of PA into CDP-diacylglycerol. Fifth, CDP-diacylglycerol--glycerol-3-phosphate 3-phosphatidyltransferase synthesizes phosphatidylglycerophosphate (PGP). Sixth, phosphatidylglycerophosphatase and protein-tyrosine phosphatase dephosphorylates PGP to form phosphatidylglycerol (PG). Last, cardiolipin synthase catalyzes the synthesis of cardiolipin by transferring a phosphatidyl group from a second CDP-diacylglycerol to PG. It requires a divalent metal cation cofactor.

Reactions among these elements
1. Dihydroxyacetone phosphate + NADH => Glycerol 3-phosphate + NAD; catalysed by Glycerol-3-phosphate dehydrogenase [NAD(+)], cytoplasmic (Gpd1)
2. Isotetradecanoyl-CoA + Glycerol 3-phosphate => Coenzyme A + LysoPA(i-14:0/0:0); catalysed by Glycerol-3-phosphate acyltransferase

Proteins
Glycerol-3-phosphate dehydrogenase [NAD(+)], cytoplasmic (Gpd1, P13707); Glycerol-3-phosphate dehydrogenase [NAD(+)], cytoplasmic (Gpd1, Q5DTS5); 1-Acyl-sn-glycerol-3-phosphate acyltransferase epsilon (Agpat5, Q9D1E8); 1-acyl-sn-glycerol-3-phosphate acyltransferase epsilon (Agpat5, Q8CGN6); Phosphatidate cytidylyltransferase 2 (Cds2, Q99L43); Phosphatidate cytidylyltransferase 2 (Cds2, Q6NSU1); CDP-diacylglycerol--glycerol-3-phosphate 3-phosphatidyltransferase, mitochondrial (Pgs1, Q8BHF7); CDP-diacylglycerol--glycerol-3-phosphate 3-phosphatidyltransferase, mitochondrial (Pgs1, Q8R4R7); Phosphatidylglycerophosphatase and protein-tyrosine phosphatase 1 (Ptpmt1, Q66GT5); Phosphatidylglycerophosphatase and protein-tyrosine phosphatase 1 (Ptpmt1, Q9D622); Glycerol-3-phosphate acyltransferase; Cardiolipin synthase

Genes in the diagram
Gpam, Crls1

Metabolites
Coenzyme A; Cytidine monophosphate; Cytidine triphosphate; Dihydroxyacetone phosphate; Glycerol 3-phosphate; Heneicosanoyl-CoA; Hydrogen Ion; Isotetradecanoyl-CoA; LysoPA(i-14:0/0:0); NAD; NADH; PG(16:0/16:0); Phosphate; Pyrophosphate; Water

References
PMID 3027100, PMID 3755721, PMID 3015943, PMID 1721057, PMID 16682971, PMID 16141072